One subsystem of Model Exported from COBRA Toolbox (hongzhonglu/yeast_GEM_multi_omics_analysis), a genome-scale metabolic model of Saccharomyces cerevisiae S288C: 6 reactions.

1. H2O transport, cytoplasm-Golgi membrane
   H2O (s_0803) <=> H2O (s_2994)  (cytoplasm)

2. phosphate transport, cytoplasm-Golgi membrane
   phosphate (s_1322) <=> phosphate (s_2995)  (cytoplasm)

3. H+ transport, cytoplasm-Golgi membrane
   H+ (s_0794) <=> H+ (s_3146)  (cytoplasm)

4. carbon dioxide transport, cytoplasm-Golgi membrane
   carbon dioxide (s_0456) <=> carbon dioxide (s_3147)  (cytoplasm)

5. ATP transport, cytoplasm-Golgi membrane
   ATP (s_0434) <=> ATP (s_3359)  (cytoplasm)

6. ADP transport, cytoplasm-Golgi membrane
   ADP (s_0394) <=> ADP (s_3360)  (cytoplasm)

Subsystem: Transport [c, gm]